One subsystem of The Consensus Genome-Scale Metabolic Model of Yeast (hongzhonglu/digital_cell_course), a genome-scale metabolic model of Saccharomyces cerevisiae S288C: 7 reactions and 6 genes.

1. ornithine carbamoyltransferase, EC 2.1.3.3
   carbamoyl phosphate + ornithine -> H+ + L-citrulline + phosphate  (cytoplasm)
   Genes: ARG3

2. argininosuccinate synthase, EC 6.3.4.5
   ATP + L-aspartate + L-citrulline <-> (N(omega)-L-arginino)succinic acid + AMP + diphosphate + H+  (cytoplasm)
   Genes: ARG1
   Evidence: PMID 35347
   Note: MetaNetX ID curated (PR #220)

3. argininosuccinate lyase, EC 4.3.2.1
   (N(omega)-L-arginino)succinic acid <-> fumarate + L-arginine  (cytoplasm)
   Genes: ARG4
   Note: MetaNetX ID curated (PR #220)

4. acetylglutamate kinase, EC 1.2.1.38, 2.7.2.8
   ATP + N-acetyl-L-glutamate -> ADP + N-acetyl-L-gamma-glutamyl phosphate  (mitochondrion)
   Genes: ARG56

5. N-acetyl-g-glutamyl-phosphate reductase, EC 1.2.1.38, 2.7.2.8
   H+ + N-acetyl-L-gamma-glutamyl phosphate + NADPH -> 2-acetamido-5-oxopentanoate + NADP(+) + phosphate  (mitochondrion)
   Genes: ARG56

6. acteylornithine transaminase, EC 2.6.1.11
   2-acetamido-5-oxopentanoate + L-glutamate -> 2-oxoglutarate + N(2)-acetyl-L-ornithine  (mitochondrion)
   Genes: ARG8

7. ornithine transacetylase, EC 2.3.1.1, 2.3.1.35
   L-glutamate + N(2)-acetyl-L-ornithine -> N-acetyl-L-glutamate + ornithine  (mitochondrion)
   Genes: ARG7

Subsystem: Arginine biosynthesis